One subsystem of CFT073 (PaulineGHG/aucomana), a genome-scale metabolic model of an organism or community that the file does not name: 7 reactions and 10 genes.

reaction | equation | compartment | EC | gene rule | PMID
Anaerobic ribonucleoside-triphosphate reductase | formate + CTP + H+ => dCTP + CO2 + H2O | cytosol | - | c5337 | -
Deoxycytidine triphosphate deaminase | H+ + dCTP + H2O => ammonium + dUTP | cytosol | - | c2592 | -
Deoxyuridine 5'-triphosphate nucleotidohydrolase | dUTP + H2O => H+ + dUMP + diphosphate | cytosol | - | c4464 | -
Thymidylate synthase | a 5,10-methylenetetrahydrofolate + dUMP => dTMP + a 7,8-dihydrofolate | cytosol | - | (c3422) or (c4795) | -
Thymidylate kinase | ATP + dTMP => ADP + dTDP | cytosol | - | (c1370) or (c1309) or (c1348) or (c1369) | -
Nucleoside diphosphate kinase | dTDP + ATP => dTTP + ADP | cytosol | - | c3041 | -
Anaerobic ribonucleoside-triphosphate reductase | H+ + formate + UTP => CO2 + dUTP + H2O | cytosol | - | c5337 | -

Genes: c2592, c3041, c1370, c1309, c1348, c1369, c4464, c5337, c3422, c4795

Subsystem: pyrimidine deoxyribonucleotides de novo biosynthesis II